Reactions with no subsystem in Komagataella phaffii GS115 (part 4 of 117)
Subsystem of modelPP_COL (edkerk/pcSecYeastSpecies), a genome-scale metabolic model of Komagataella phaffii GS115. It holds 18080 reactions and 849 genes.

reaction | equation | compartment | EC | gene rule | PMID
hydroxyacylglutathione hydrolase | H2O + (R)-S-Lactoylglutathione -> H+ + Reduced glutathione + D-Lactate | cytoplasm | - | PAS_chr3_0783 | -
glutathione oxidoreductase | H+ + NADPH + Oxidized glutathione -> NADP + 2 Reduced glutathione | cytoplasm | - | PAS_chr2-1_0060 | -
glutathione oxidoreductase | H+ + NADPH + Oxidized glutathione -> NADP + 2 Reduced glutathione | cytoplasm | - | PAS_chr4_0840 | -
glutathione oxidoreductase | H+ + NADPH + Oxidized glutathione -> NADP + 2 Reduced glutathione | cytoplasm | - | PAS_chr3_1011 | -
3-methyl-2-oxobutanoate hydroxymethyltransferase | H2O + 5,10-Methylenetetrahydrofolate + 3-Methyl-2-oxobutanoate -> Tetrahydrofolate + 2-Dehydropantoate | cytoplasm | - | PAS_chr3_1012 | -
2-dehydropantoate 2-reductase | H+ + NADPH + 2-Dehydropantoate -> NADP + (R)-Pantoate | cytoplasm | - | PAS_chr4_0968 | -
methylenetetrahydrofolate dehydrogenase (NADP) | NADP + 5,10-Methylenetetrahydrofolate -> NADPH + 5,10-Methenyltetrahydrofolate | cytoplasm | - | PAS_chr1-3_0220 | -
methylenetetrahydrofolate dehydrogenase (NADP) | NADPH + 5,10-Methenyltetrahydrofolate -> NADP + 5,10-Methylenetetrahydrofolate | cytoplasm | - | PAS_chr1-3_0220 | -
methylenetetrahydrofolate dehydrogenase (NAD) | NAD+ + 5,10-Methylenetetrahydrofolate -> NADH + 5,10-Methenyltetrahydrofolate | cytoplasm | - | PAS_chr1-3_0220 | -
5,10-methylenetetrahydrofolatereductase (NADPH) | H+ + NADPH + 5,10-Methylenetetrahydrofolate -> NADP + 5-Methyltetrahydrofolate | cytoplasm | - | PAS_chr2-2_0145 | -
methionine synthase | L-Homocysteine + 5-Methyltetrahydrofolate -> L-Methionine + Tetrahydrofolate | cytoplasm | - | PAS_chr4_0664 | -
5,10-methylenetetrahydrofolatereductase (NADPH) | H+ + NADPH + 5,10-Methylenetetrahydrofolate -> NADP + 5-Methyltetrahydrofolate | cytoplasm | - | PAS_chr2-2_0182 | -
cysteine synthase | O-Acetyl-L-serine + Hydrogen sulfide -> H+ + Acetate + L-Cysteine | cytoplasm | - | PAS_chr1-3_0273 | -
sulfite reductase (NADPH2) | 3 H2O + 3 NADP + Hydrogen sulfide -> 5 H+ + 3 NADPH + Sulfite | cytoplasm | - | PAS_chr4_0369 | -
sulfite reductase (NADPH2) | 3 H2O + 3 NADP + Hydrogen sulfide -> 5 H+ + 3 NADPH + Sulfite | cytoplasm | - | PAS_chr3_1084 | -
Taurine dioxygenase | 2-Oxoglutarate + Oxygen + Taurine -> H+ + CO2 + Succinate + Sulfite + Aminoacetaldehyde | cytoplasm | - | PAS_c034_0014 | -
3-Sulfino-L-alanine carboxy-lyase | H+ + 3-Sulfino-L-alanine -> CO2 + Hypotaurine | cytoplasm | - | PAS_chr2-1_0343 | -
CTP synthase (glutamine) | H2O + L-Glutamine + ATP + UTP -> 2 H+ + Phosphate + L-Glutamate + ADP + CTP | cytoplasm | - | PAS_chr4_0994 | -
nucleoside-diphosphate kinase (ATP:CDP) | ADP + CTP -> ATP + CDP | cytoplasm | - | PAS_chr2-2_0059 | -
ribonucleoside-diphosphate reductase (CDP) | CDP + Reduced thioredoxin -> H2O + dCDP + Oxidized thioredoxin | cytoplasm | - | PAS_chr1-1_0282 and PAS_chr4_0197 | -
phosphoethanolamine cytidyltransferase | H+ + CTP + Ethanolamine phosphate -> Diphosphate + CDP-ethanolamine | cytoplasm | - | PAS_chr4_0408 | -
Ethanolaminephosphotransferase, yeast-specific | 1,2-Diacylglycerol, yeast-specific + CDP-ethanolamine -> H+ + CMP + phosphatidylethanolamine, yeast-specific | cytoplasm | - | PAS_chr2-2_0357 | -
Phosphlipase A (phosphatidylethanolamine) | H2O + phosphatidylethanolamine, yeast-specific -> H+ + Average fatty acid + 1-Acyl-sn-glycero-3-phosphoethanolamine | cytoplasm | - | PAS_chr4_0153 | -
Lysophospholipase L (acyl-glycerophosphoethanolamine) | H2O + 1-Acyl-sn-glycero-3-phosphoethanolamine -> H+ + Average fatty acid + sn-glycero-3-Phosphoethanolamine | cytoplasm | - | PAS_chr4_0153 | -
Glycerophosphodiester phosphodiesterase (Glycerophosphoethanolamine) | H2O + sn-glycero-3-Phosphoethanolamine -> H+ + Glycerol 3-phosphate + Ethanolamine | cytoplasm | - | PAS_chr3_0305 | -
Ethanolamine kinase | ATP + Ethanolamine -> H+ + ADP + Ethanolamine phosphate | cytoplasm | - | PAS_chr1-4_0390 | -
ethanolamine-phosphate phosphate-lyase | H2O + Ethanolamine phosphate -> Phosphate + Ammonium + Acetaldehyde | cytoplasm | - | - | -
Lysophospholipase L (acyl-glycerophosphoethanolamine) | H2O + 1-Acyl-sn-glycero-3-phosphoethanolamine -> H+ + Average fatty acid + sn-glycero-3-Phosphoethanolamine | cytoplasm | - | PAS_chr1-1_0009 | -
Acyl-CoA:1-acyl-sn-glycero-3-phosphoethanolamine O-acyltransferase | Average acyl-CoA + 1-Acyl-sn-glycero-3-phosphoethanolamine -> CoA + phosphatidylethanolamine, yeast-specific | cytoplasm | - | PAS_chr3_0271 | -
Phosphatidylethanolamine phosphatidohydrolase | H2O + phosphatidylethanolamine, yeast-specific -> H+ + Phosphatidate, yeast-specific + Ethanolamine | cytoplasm | - | PAS_chr3_0646 | -
diacylglycerol pyrophosphate phosphatase, yeast-specific | H2O + Phosphatidate, yeast-specific -> Phosphate + 1,2-Diacylglycerol, yeast-specific | cytoplasm | - | PAS_chr3_0198 | -
triglycerol synthesis | Average acyl-CoA + 1,2-Diacylglycerol, yeast-specific -> CoA + triglyceride, yeast-specific | cytoplasm | - | PAS_chr2-1_0694 | -
Triacylglycerol lipase, yeast-specific | H2O + triglyceride, yeast-specific -> H+ + 1,2-Diacylglycerol, yeast-specific + Average fatty acid | cytoplasm | - | PAS_chr2-1_0694 | -
triglycerol synthesis | Average acyl-CoA + 1,2-Diacylglycerol, yeast-specific -> CoA + triglyceride, yeast-specific | cytoplasm | - | PAS_chr3_0218 | -
Triacylglycerol lipase, yeast-specific | H2O + triglyceride, yeast-specific -> H+ + 1,2-Diacylglycerol, yeast-specific + Average fatty acid | cytoplasm | - | PAS_chr3_0218 | -
triglycerol synthesis | Average acyl-CoA + 1,2-Diacylglycerol, yeast-specific -> CoA + triglyceride, yeast-specific | cytoplasm | - | PAS_chr3_0467 | -
Triacylglycerol lipase, yeast-specific | H2O + triglyceride, yeast-specific -> H+ + 1,2-Diacylglycerol, yeast-specific + Average fatty acid | cytoplasm | - | PAS_chr3_0467 | -
Triacylglycerol lipase, yeast-specific | H2O + triglyceride, yeast-specific -> H+ + 1,2-Diacylglycerol, yeast-specific + Average fatty acid | cytoplasm | - | PAS_chr2-1_0466 | -
Triacylglycerol lipase, yeast-specific | H2O + triglyceride, yeast-specific -> H+ + 1,2-Diacylglycerol, yeast-specific + Average fatty acid | cytoplasm | - | PAS_chr2-1_0279 | -
Triacylglycerol lipase, yeast-specific | H2O + triglyceride, yeast-specific -> H+ + 1,2-Diacylglycerol, yeast-specific + Average fatty acid | cytoplasm | - | PAS_chr2-1_0794 | -
diacylglycerol pyrophosphate phosphatase, yeast-specific | H2O + Phosphatidate, yeast-specific -> Phosphate + 1,2-Diacylglycerol, yeast-specific | cytoplasm | - | PAS_chr3_0512 | -
CDP-Diacylglycerol synthetase, yeast-specific | H+ + CTP + Phosphatidate, yeast-specific -> Diphosphate + CDP-diacylglycerol | cytoplasm | - | PAS_chr2-2_0044 | -
phosphatidylinositol synthase, yeast-specific | myo-Inositol + CDP-diacylglycerol -> H+ + CMP + phosphatidyl-1D-myo-inositol, yeast-specific | cytoplasm | - | PAS_chr2-1_0695 | -
N-Acetyle-Glucoseamine-transferase | UDP-N-acetyl-D-glucosamine + phosphatidyl-1D-myo-inositol, yeast-specific -> H+ + UDP + 6-(N-acetyl-alpha-D-glucosaminyl)-1-phosphatidyl-1D-myo-inositol | cytoplasm | - | - | -
GPI-anchor assembly, step 2 | H2O + 6-(N-acetyl-alpha-D-glucosaminyl)-1-phosphatidyl-1D-myo-inositol -> H+ + Acetate + 6-(alpha-D-glucosaminyl)-1-phosphatidyl-1D-myo-inositol | cytoplasm | - | - | -
Inositol phosphorylceramide synthase (ceramide-1, 16C), yeast-specific | Ceramide-1 (Sphinganine:n-C16:0) + phosphatidyl-1D-myo-inositol, yeast-specific -> 1,2-Diacylglycerol, yeast-specific + Inositol phosphorylceramide, ceramide-1 (16C), yeast-specific | cytoplasm | - | PAS_chr2-2_0330 | -
inositol phosphorylceramide, ceramide-1 (16C) phospholipase C | H2O + Inositol phosphorylceramide, ceramide-1 (16C), yeast-specific -> H+ + 1D-myo-Inositol 1-phosphate + Ceramide-1 (Sphinganine:n-C16:0) | cytoplasm | - | PAS_chr4_0866 | -
Ceramidase (cer1_16) | H2O + Ceramide-1 (Sphinganine:n-C16:0) -> Hexadecanoate + Sphinganine | cytoplasm | - | PAS_chr2-2_0252 | -
fatty-acid--CoA ligase (hexadecanoate) | ATP + CoA + Hexadecanoate -> Diphosphate + AMP + Palmitoyl-CoA | cytoplasm | - | PAS_chr2-1_0785 | -
Ceramide-1 synthase (16C) | Palmitoyl-CoA + Sphinganine -> H+ + CoA + Ceramide-1 (Sphinganine:n-C16:0) | cytoplasm | - | PAS_chr2-2_0193 | -
Ceramidase (cer1_16) | H2O + Ceramide-1 (Sphinganine:n-C16:0) -> Hexadecanoate + Sphinganine | cytoplasm | - | PAS_c034_0025 | -
fatty-acid--CoA ligase (hexadecanoate) | ATP + CoA + Hexadecanoate -> Diphosphate + AMP + Palmitoyl-CoA | cytoplasm | - | PAS_chr4_0352 | -
Palmitoyl-CoA desaturase (n-C16:0CoA -> n-C16:1CoA) | H+ + Oxygen + NADPH + Palmitoyl-CoA -> 2 H2O + NADP + Hexadecenoyl-CoA | cytoplasm | - | PAS_chr2-1_0072 | -
fatty-acid-CoA thioesterase (hexadecanoate) | H2O + Palmitoyl-CoA -> H+ + CoA + Hexadecanoate | cytoplasm | - | PAS_chr2-2_0107 | -
fatty-acid--CoA ligase (hexadecanoate) | ATP + CoA + Hexadecanoate -> Diphosphate + AMP + Palmitoyl-CoA | cytoplasm | - | PAS_chr1-4_0080 | -
serine C-palmitoyltransferase | H+ + L-Serine + Palmitoyl-CoA -> CO2 + CoA + 3-Dehydrosphinganine | cytoplasm | - | PAS_FragB_0040 and PAS_chr3_0733 | -
3-Dehydrosphinganine reductase | H+ + NADPH + 3-Dehydrosphinganine -> NADP + Sphinganine | cytoplasm | - | PAS_chr1-4_0149 | -
Ceramide-1 synthase (18C) | Stearoyl-CoA + Sphinganine -> H+ + CoA + Ceramide-1 (Sphinganine:n-C18:0) | cytoplasm | - | PAS_chr2-2_0193 | -
Average ceramide | 0.05979 Ceramide-1 (Sphinganine:n-C18:0) + 0.03923 Ceramide-1 (Sphinganine:n-C16:1) + 0.15172 Ceramide-1 (Sphinganine:n-C18:1) + 0.01136 Ceramide-2' (Sphinganine:n-C16:1OH) + 0.12008 Ceramide-2' (Sphinganine:n-C18:1OH) + 0.03913 Ceramide-2' (Sphinganine:n-C18:2OH) + 0.05362 Phytoceramide(C18:C24) + 0.01888 Phytoceramide(C18:C26) + 0.02215 Ceramide-1 (Sphinganine:n-C16:2) + 0.06015 Ceramide-1 (Sphinganine:n-C18:2) + 0.27266 Ceramide-3 (Phytosphingosine:n-C24:0OH) + 0.15123 Ceramide-3 (Phytosphingosine:n-C26:0OH) -> Average ceramide | cytoplasm | - | - | -
Sphingolipid composition | 0.0508 Average ceramide + 0.2203 Average glucosylceramide + 0.243 Average Inositol phosphorylceramide + 0.243 Average mannose-(inositol-P)2-ceramide + 0.243 average mannose-inositol phosphorylceramide -> Sphingolipids | cytoplasm | - | - | -
Ceramidase (cer1_18) | H2O + Ceramide-1 (Sphinganine:n-C18:0) -> octadecanoate + Sphinganine | cytoplasm | - | PAS_chr2-2_0252 | -
fatty-acid--CoA ligase (octadecanoate) | ATP + CoA + octadecanoate -> Diphosphate + AMP + Stearoyl-CoA | cytoplasm | - | PAS_chr2-1_0785 | -
stearoyl-CoA desaturase (n-C18:0CoA -> n-C18:1CoA) | H+ + Oxygen + NADPH + Stearoyl-CoA -> 2 H2O + NADP + Octadecenoyl-CoA | cytoplasm | - | PAS_chr2-1_0072 | -
Octadecenoyl-CoA desaturase (n-C18:1CoA -> n-C18:2CoA) | H+ + Oxygen + NADPH + Octadecenoyl-CoA -> 2 H2O + NADP + Octadecynoyl-CoA | cytoplasm | - | PAS_chr2-1_0072 | -
Octadecadienoyl-CoA desaturase (n-C18:2CoA -> n-C18:3CoA) | H+ + Oxygen + NADPH + Octadecynoyl-CoA -> 2 H2O + NADP + (9Z,12Z,15Z)-Octadecatrienoyl-CoA | cytoplasm | - | PAS_chr2-1_0072 | -
Octadecatrienoyl-CoA desaturase (n-C18:2CoA -> n-C18:3CoA) | H+ + Oxygen + NADPH + (9Z,12Z,15Z)-Octadecatrienoyl-CoA -> 2 H2O + NADP + stearidonyl-CoA | cytoplasm | - | PAS_chr4_0052 | -
Octadecatrienoyl-CoA desaturase (n-C18:2CoA -> n-C18:3CoA) | H+ + Oxygen + NADPH + (9Z,12Z,15Z)-Octadecatrienoyl-CoA -> 2 H2O + NADP + stearidonyl-CoA | cytoplasm | - | PAS_chr4_0743 | -
fatty-acid-CoA thioesterase (octadecanoate) | H2O + Stearoyl-CoA -> H+ + CoA + octadecanoate | cytoplasm | - | PAS_chr2-2_0107 | -
fatty-acid--CoA ligase (octadecanoate) | ATP + CoA + octadecanoate -> Diphosphate + AMP + Stearoyl-CoA | cytoplasm | - | PAS_chr4_0352 | -
steroyl-CoA,hydrogen-donor:oxygen oxidoreductase | 2 H+ + Oxygen + 2 Ferrocytochrome b5 + Stearoyl-CoA -> 2 H2O + 2 Ferricytochrome b5 + Octadecenoyl-CoA | cytoplasm | - | PAS_chr4_0259 | -
NADH:ferricytochrome-b5 oxidoreductase | NADH + 2 Ferricytochrome b5 -> H+ + NAD+ + 2 Ferrocytochrome b5 | cytoplasm | - | PAS_chr4_0149 | -
steroyl-CoA,hydrogen-donor:oxygen oxidoreductase | 2 H+ + Oxygen + 2 Ferrocytochrome b5 + Stearoyl-CoA -> 2 H2O + 2 Ferricytochrome b5 + Octadecenoyl-CoA | cytoplasm | - | PAS_chr2-1_0072 | -
NADH:ferricytochrome-b5 oxidoreductase | NADH + 2 Ferricytochrome b5 -> H+ + NAD+ + 2 Ferrocytochrome b5 | cytoplasm | - | PAS_chr2-1_0199 | -
Stearoyl-CoA:malonyl-CoA C-acyltransferase | Malonyl-CoA + Stearoyl-CoA -> CO2 + CoA + 3-oxoicosanoyl-CoA | cytoplasm | - | PAS_chr3_0602 | -
3-Eicosanoyl-CoA reductase | H+ + NADPH + 3-oxoicosanoyl-CoA -> NADP + 3-Hydroxyeicosanoyl-CoA | cytoplasm | - | PAS_chr4_0368 | -
3-Hydroxyeicosanoyl-CoA dehydrogenase | 3-Hydroxyeicosanoyl-CoA -> H2O + trans-Eicosa-2-enoyl-CoA | cytoplasm | - | PAS_chr3_0222 | -
(2E)-Eicosanoyl-CoA reductase | H+ + NADPH + trans-Eicosa-2-enoyl-CoA -> NADP + Eicosanoyl-CoA | cytoplasm | - | PAS_chr4_0780 | -
Eicosanoyl-CoA:malonyl-CoA C-acyltransferase | Malonyl-CoA + Eicosanoyl-CoA -> CO2 + CoA + 3-oxodocosanoyl-CoA | cytoplasm | - | PAS_chr3_0602 | -
3-Docosanoyl-CoA reductase | H+ + NADPH + 3-oxodocosanoyl-CoA -> NADP + 3-Hydroxydocosanoyl-CoA | cytoplasm | - | PAS_chr4_0368 | -
3-Hydroxydocosanoyl-CoA dehydrogenase | 3-Hydroxydocosanoyl-CoA -> H2O + trans-Docosa-2-enoyl-CoA | cytoplasm | - | PAS_chr3_0222 | -
(2E)-Docosanoyl-CoA reductase | H+ + NADPH + trans-Docosa-2-enoyl-CoA -> NADP + Docosanoyl-CoA | cytoplasm | - | PAS_chr4_0780 | -
Docosanoyl-CoA:malonyl-CoA C-acyltransferase | Malonyl-CoA + Docosanoyl-CoA -> CO2 + CoA + 3-oxotetracosanoyl-CoA | cytoplasm | - | PAS_chr3_0602 | -
3-tetracosanoyl-CoA reductase | H+ + NADPH + 3-oxotetracosanoyl-CoA -> NADP + 3-Hydroxytetracosanoyl-CoA | cytoplasm | - | PAS_chr4_0368 | -
3-Hydroxytetracosanoyl-CoA dehydrogenase | 3-Hydroxytetracosanoyl-CoA -> H2O + trans-Tetracosa-2-enoyl-CoA | cytoplasm | - | PAS_chr3_0222 | -
(2E)-tetracosanoyl-CoA reductase | H+ + NADPH + trans-Tetracosa-2-enoyl-CoA -> NADP + Tetracosanoyl-CoA | cytoplasm | - | PAS_chr4_0780 | -
Ceramide-1 synthase (24C) | Sphinganine + Tetracosanoyl-CoA -> H+ + CoA + Ceramide-1 (Sphinganine:n-C24:0) | cytoplasm | - | PAS_chr1-1_0358 | -
Ceramidase (cer1_24) | H2O + Ceramide-1 (Sphinganine:n-C24:0) -> Sphinganine + tetracosanoate | cytoplasm | - | PAS_chr2-2_0252 | -
Ceramide-1 synthase (24C) | Sphinganine + Tetracosanoyl-CoA -> H+ + CoA + Ceramide-1 (Sphinganine:n-C24:0) | cytoplasm | - | PAS_chr2-2_0193 | -
Ceramidase (cer1_24) | H2O + Ceramide-1 (Sphinganine:n-C24:0) -> Sphinganine + tetracosanoate | cytoplasm | - | PAS_c034_0025 | -
Ceramide-1 synthase (26C) | Sphinganine + Hexacosanoyl-CoA -> H+ + CoA + Ceramide-1 (Sphinganine:n-C26:0) | cytoplasm | - | PAS_chr1-1_0358 | -
Ceramidase (cer1_26) | H2O + Ceramide-1 (Sphinganine:n-C26:0) -> Sphinganine + hexacosanoate | cytoplasm | - | PAS_chr2-2_0252 | -
fatty-acid--CoA ligase (n-C26:0) | ATP + CoA + hexacosanoate -> Diphosphate + AMP + Hexacosanoyl-CoA | cytoplasm | - | PAS_chr2-1_0785 | -
Ceramide-1 synthase (26C) | Sphinganine + Hexacosanoyl-CoA -> H+ + CoA + Ceramide-1 (Sphinganine:n-C26:0) | cytoplasm | - | PAS_chr2-2_0193 | -
Ceramidase (cer1_26) | H2O + Ceramide-1 (Sphinganine:n-C26:0) -> Sphinganine + hexacosanoate | cytoplasm | - | PAS_c034_0025 | -
fatty-acid--CoA ligase (n-C26:0) | ATP + CoA + hexacosanoate -> Diphosphate + AMP + Hexacosanoyl-CoA | cytoplasm | - | PAS_chr4_0352 | -
Ceramide-2 synthase (26C) | Hexacosanoyl-CoA + Phytosphingosine -> H+ + CoA + Phytoceramide(C18:C26) | cytoplasm | - | PAS_chr1-1_0358 | -
Ceramide-3 synthase (26C) | H+ + Oxygen + NADPH + Phytoceramide(C18:C26) -> H2O + NADP + Ceramide-3 (Phytosphingosine:n-C26:0OH) | cytoplasm | - | PAS_chr3_0535 | -
Ceramide-4 synthase (26C) | H+ + Oxygen + NADPH + Ceramide-3 (Phytosphingosine:n-C26:0OH) -> H2O + NADP + Ceramide-4 (Phytosphingosine:n-C26:0:2OH) | cytoplasm | - | PAS_chr3_0535 | -
Inositol phosphoryceramide synthase (ceramide-4, 26C), yeast-specific | phosphatidyl-1D-myo-inositol, yeast-specific + Ceramide-4 (Phytosphingosine:n-C26:0:2OH) -> 1,2-Diacylglycerol, yeast-specific + Inositol phosphorylceramide, ceramide-4 (26C), yeast-specific | cytoplasm | - | PAS_chr2-2_0330 | -
Average inositol phosphorylceramide | 0.0995 Inositol phosphorylceramide, ceramide-1 (18C), yeast-specific + 0.017 Inositol phosphorylceramide, ceramide-2 (24C), yeast-specific + 0.0137 Inositol phosphorylceramide, ceramide-2 (26C), yeast-specific + 0.4296 Inositol phosphorylceramide, ceramide-3 (24C), yeast-specific + 0.3691 Inositol phosphorylceramide, ceramide-3 (26C), yeast-specific + 0.0364 Inositol phosphorylceramide, ceramide-4 (24C), yeast-specific + 0.0347 Inositol phosphorylceramide, ceramide-4 (26C), yeast-specific -> Average Inositol phosphorylceramide | cytoplasm | - | - | -
inositol phosphorylceramide, ceramide-4 (26C) phospholipase C | H2O + Inositol phosphorylceramide, ceramide-4 (26C), yeast-specific -> H+ + 1D-myo-Inositol 1-phosphate + Ceramide-4 (Phytosphingosine:n-C26:0:2OH) | cytoplasm | - | PAS_chr4_0866 | -
myo-inositol 1-phosphatase | H2O + 1D-myo-Inositol 1-phosphate -> Phosphate + myo-Inositol | cytoplasm | - | PAS_chr4_0730 | -
ATP:myo-inositol 1-phosphotransferase | ATP + myo-Inositol -> H+ + ADP + 1D-myo-Inositol 1-phosphate | cytoplasm | - | - | -
myo-inositol 4-phosphatase | Phosphate + myo-Inositol -> H2O + myo-Inositol 4-phosphate | cytoplasm | - | PAS_chr2-1_0178 | -
inositol-1,4-bisphosphate 1-phosphatase | Phosphate + myo-Inositol 4-phosphate -> H2O + 1D-myo-Inositol 1,4-bisphosphate | cytoplasm | - | PAS_chr2-1_0178 | -
inositol-1,4-bisphosphate 1-phosphatase | H2O + 1D-myo-Inositol 1,4-bisphosphate -> Phosphate + myo-Inositol 4-phosphate | cytoplasm | - | PAS_chr2-1_0178 | -
inositol-1,4-bisphosphate 1-phosphatase | Phosphate + myo-Inositol 4-phosphate -> H2O + 1D-myo-Inositol 1,4-bisphosphate | cytoplasm | - | PAS_chr2-1_0178 | -
inositol-1,4-bisphosphate 1-phosphatase | H2O + 1D-myo-Inositol 1,4-bisphosphate -> Phosphate + myo-Inositol 4-phosphate | cytoplasm | - | PAS_chr2-1_0178 | -
inositol-1,4-bisphosphate 1-phosphatase | Phosphate + myo-Inositol 4-phosphate -> H2O + 1D-myo-Inositol 1,4-bisphosphate | cytoplasm | - | PAS_chr2-1_0424 | -
inositol-1,4-bisphosphate 1-phosphatase | H2O + 1D-myo-Inositol 1,4-bisphosphate -> Phosphate + myo-Inositol 4-phosphate | cytoplasm | - | PAS_chr2-1_0424 | -
inositol-1,4-bisphosphate 1-phosphatase | Phosphate + myo-Inositol 4-phosphate -> H2O + 1D-myo-Inositol 1,4-bisphosphate | cytoplasm | - | PAS_chr3_0281 | -
inositol-1,4-bisphosphate 1-phosphatase | H2O + 1D-myo-Inositol 1,4-bisphosphate -> Phosphate + myo-Inositol 4-phosphate | cytoplasm | - | PAS_chr3_0281 | -
myo-inositol 4-phosphatase | H2O + myo-Inositol 4-phosphate -> Phosphate + myo-Inositol | cytoplasm | - | PAS_chr2-1_0178 | -
myo-inositol 4-phosphatase | Phosphate + myo-Inositol -> H2O + myo-Inositol 4-phosphate | cytoplasm | - | PAS_chr2-1_0178 | -
myo-inositol 4-phosphatase | H2O + myo-Inositol 4-phosphate -> Phosphate + myo-Inositol | cytoplasm | - | PAS_chr2-1_0178 | -
myo-inositol 4-phosphatase | Phosphate + myo-Inositol -> H2O + myo-Inositol 4-phosphate | cytoplasm | - | PAS_chr2-1_0424 | -
myo-inositol 4-phosphatase | H2O + myo-Inositol 4-phosphate -> Phosphate + myo-Inositol | cytoplasm | - | PAS_chr2-1_0424 | -
mannose-inositol phosphorylceramide synthase (ceramide-4, 26C), yeast-specific | GDP-D-mannose + Inositol phosphorylceramide, ceramide-4 (26C), yeast-specific -> H+ + GDP + mannose-inositol phosphorylceramide, ceramide-4 (26C), yeast-specific | cytoplasm | - | PAS_chr1-3_0218 | -
Average mannose-inositol phosphorylceramide | 0.5798 mannose-inositol phosphorylceramide, ceramide-3 (24C), yeast-specific + 0.3617 mannose-inositol phosphorylceramide, ceramide-3 (26C) + 0.0354 mannose-inositol phosphorylceramide, ceramide-4 (24C), yeast-specific + 0.0231 mannose-inositol phosphorylceramide, ceramide-4 (26C), yeast-specific -> average mannose-inositol phosphorylceramide | cytoplasm | - | - | -
mannose-(inositol-P)2-ceramide synthase (ceramide-4, 26C), yeast-specific | phosphatidyl-1D-myo-inositol, yeast-specific + mannose-inositol phosphorylceramide, ceramide-4 (26C), yeast-specific -> 1,2-Diacylglycerol, yeast-specific + mannose-(inositol-P)2-ceramide, ceramide-4 (26C), yeast-specific | cytoplasm | - | PAS_chr3_0735 | -
Mannose-(inositol-P)2-ceramide, ceramide-4 (26C) phospholipase C | H2O + mannose-(inositol-P)2-ceramide, ceramide-4 (26C), yeast-specific -> H+ + Ceramide-4 (Phytosphingosine:n-C26:0:2OH) + Mannose-(inositol-P)2 | cytoplasm | - | PAS_chr4_0866 | -
Mannose-inositol phosphorylceramide, ceramide-4 (26C) phospholipase C | H2O + mannose-inositol phosphorylceramide, ceramide-4 (26C), yeast-specific -> H+ + Ceramide-4 (Phytosphingosine:n-C26:0:2OH) + mannose-1D-myo-Inositol 1-phosphate | cytoplasm | - | PAS_chr4_0866 | -
Inositol phosphorylceramide synthase (ceramide-3, 26C), yeast-specific | phosphatidyl-1D-myo-inositol, yeast-specific + Ceramide-3 (Phytosphingosine:n-C26:0OH) -> 1,2-Diacylglycerol, yeast-specific + Inositol phosphorylceramide, ceramide-3 (26C), yeast-specific | cytoplasm | - | PAS_chr2-2_0330 | -
mannose-inositol phosphorylceramide synthase (ceramide-3, 26C), yeast-specific | GDP-D-mannose + Inositol phosphorylceramide, ceramide-3 (26C), yeast-specific -> H+ + GDP + mannose-inositol phosphorylceramide, ceramide-3 (26C) | cytoplasm | - | PAS_chr1-3_0218 | -
mannose-(inositol-P)2-ceramide synthase (ceramide-3, 26C), yeast-specific | phosphatidyl-1D-myo-inositol, yeast-specific + mannose-inositol phosphorylceramide, ceramide-3 (26C) -> 1,2-Diacylglycerol, yeast-specific + mannose-(inositol-P)2-ceramide, ceramide-3 (26C), yeast-specific | cytoplasm | - | PAS_chr3_0735 | -
Average mannose-(inositol-P)2-ceramide | 0.5881 mannose-(inositol-P)2-ceramide, ceramide-3 (24C), yeast-specific + 0.4012 mannose-(inositol-P)2-ceramide, ceramide-3 (26C), yeast-specific + 0.0107 mannose-(inositol-P)2-ceramide, ceramide-4 (24C), yeast-specific -> Average mannose-(inositol-P)2-ceramide | cytoplasm | - | - | -
Mannose-(inositol-P)2-ceramide, ceramide-3 (26C) phospholipase C | H2O + mannose-(inositol-P)2-ceramide, ceramide-3 (26C), yeast-specific -> H+ + Ceramide-3 (Phytosphingosine:n-C26:0OH) + Mannose-(inositol-P)2 | cytoplasm | - | PAS_chr4_0866 | -
Mannose-inositol phosphorylceramide, ceramide-3 (26C) phospholipase C | H2O + mannose-inositol phosphorylceramide, ceramide-3 (26C) -> H+ + Ceramide-3 (Phytosphingosine:n-C26:0OH) + mannose-1D-myo-Inositol 1-phosphate | cytoplasm | - | PAS_chr4_0866 | -
inositol phosphorylceramide, ceramide-3 (26C) phospholipase C | H2O + Inositol phosphorylceramide, ceramide-3 (26C), yeast-specific -> H+ + 1D-myo-Inositol 1-phosphate + Ceramide-3 (Phytosphingosine:n-C26:0OH) | cytoplasm | - | PAS_chr4_0866 | -
Inositol phosphoryceramide synthase (ceramide-2, 26C), yeast-specific | phosphatidyl-1D-myo-inositol, yeast-specific + Phytoceramide(C18:C26) -> 1,2-Diacylglycerol, yeast-specific + Inositol phosphorylceramide, ceramide-2 (26C), yeast-specific | cytoplasm | - | PAS_chr2-2_0330 | -
mannose-inositol phosphorylceramide synthase (ceramide-2, 26C), yeast-specific | GDP-D-mannose + Inositol phosphorylceramide, ceramide-2 (26C), yeast-specific -> H+ + GDP + mannose-inositol phosphorylceramide, ceramide-2 (26C), yeast-specific | cytoplasm | - | PAS_chr1-3_0218 | -
mannose-(inositol-P)2-ceramide synthase (ceramide-2, 24C), yeast-specific | phosphatidyl-1D-myo-inositol, yeast-specific + mannose-inositol phosphorylceramide, ceramide-2 (26C), yeast-specific -> 1,2-Diacylglycerol, yeast-specific + mannose-(inositol-P)2-ceramide, ceramide-2 (26C), yeast-specific | cytoplasm | - | PAS_chr3_0735 | -
Mannose-(inositol-P)2-ceramide, ceramide-2 (26C) phospholipase C | H2O + mannose-(inositol-P)2-ceramide, ceramide-2 (26C), yeast-specific -> H+ + Phytoceramide(C18:C26) + Mannose-(inositol-P)2 | cytoplasm | - | PAS_chr4_0866 | -
Ceramidase (cer2_26) | H2O + Phytoceramide(C18:C26) -> hexacosanoate + Phytosphingosine | cytoplasm | - | PAS_chr2-2_0252 | -
fatty-acid--CoA ligase (n-C26:0) | ATP + CoA + hexacosanoate -> Diphosphate + AMP + Hexacosanoyl-CoA | cytoplasm | - | PAS_chr1-4_0080 | -
Ceramide-2 synthase (26C) | Hexacosanoyl-CoA + Phytosphingosine -> H+ + CoA + Phytoceramide(C18:C26) | cytoplasm | - | PAS_chr2-2_0193 | -
Ceramidase (cer2_26) | H2O + Phytoceramide(C18:C26) -> hexacosanoate + Phytosphingosine | cytoplasm | - | PAS_c034_0025 | -
Ceramide-2 synthase (24C) | Tetracosanoyl-CoA + Phytosphingosine -> H+ + CoA + Phytoceramide(C18:C24) | cytoplasm | - | PAS_chr1-1_0358 | -
Ceramide-3 synthase (24C) | H+ + Oxygen + NADPH + Phytoceramide(C18:C24) -> H2O + NADP + Ceramide-3 (Phytosphingosine:n-C24:0OH) | cytoplasm | - | PAS_chr3_0535 | -
Ceramide-4 synthase (24C) | H+ + Oxygen + NADPH + Ceramide-3 (Phytosphingosine:n-C24:0OH) -> H2O + NADP + Ceramide-4 (Phytosphingosine:n-C24:0:2OH) | cytoplasm | - | PAS_chr3_0535 | -
Inositol phosphorylceramide synthase (ceramide-4, 24C), yeast-specific | phosphatidyl-1D-myo-inositol, yeast-specific + Ceramide-4 (Phytosphingosine:n-C24:0:2OH) -> 1,2-Diacylglycerol, yeast-specific + Inositol phosphorylceramide, ceramide-4 (24C), yeast-specific | cytoplasm | - | PAS_chr2-2_0330 | -
inositol phosphorylceramide, ceramide-4 (24C) phospholipase C | H2O + Inositol phosphorylceramide, ceramide-4 (24C), yeast-specific -> H+ + 1D-myo-Inositol 1-phosphate + Ceramide-4 (Phytosphingosine:n-C24:0:2OH) | cytoplasm | - | PAS_chr4_0866 | -
mannose-inositol phosphorylceramide synthase (ceramide-4, 24C), yeast-specific | GDP-D-mannose + Inositol phosphorylceramide, ceramide-4 (24C), yeast-specific -> H+ + GDP + mannose-inositol phosphorylceramide, ceramide-4 (24C), yeast-specific | cytoplasm | - | PAS_chr1-3_0218 | -
mannose-(inositol-P)2-ceramide synthase (ceramide-4, 24C), yeast specific | phosphatidyl-1D-myo-inositol, yeast-specific + mannose-inositol phosphorylceramide, ceramide-4 (24C), yeast-specific -> 1,2-Diacylglycerol, yeast-specific + mannose-(inositol-P)2-ceramide, ceramide-4 (24C), yeast-specific | cytoplasm | - | PAS_chr3_0735 | -
Mannose-(inositol-P)2-ceramide, ceramide-4 (24C) phospholipase C | H2O + mannose-(inositol-P)2-ceramide, ceramide-4 (24C), yeast-specific -> H+ + Ceramide-4 (Phytosphingosine:n-C24:0:2OH) + Mannose-(inositol-P)2 | cytoplasm | - | PAS_chr4_0866 | -
Mannose-inositol phosphorylceramide, ceramide-4 (24C) phospholipase C | H2O + mannose-inositol phosphorylceramide, ceramide-4 (24C), yeast-specific -> H+ + Ceramide-4 (Phytosphingosine:n-C24:0:2OH) + mannose-1D-myo-Inositol 1-phosphate | cytoplasm | - | PAS_chr4_0866 | -
Inositol phosphorylceramide synthase (ceramide-3, 24C), yeast-specific | phosphatidyl-1D-myo-inositol, yeast-specific + Ceramide-3 (Phytosphingosine:n-C24:0OH) -> 1,2-Diacylglycerol, yeast-specific + Inositol phosphorylceramide, ceramide-3 (24C), yeast-specific | cytoplasm | - | PAS_chr2-2_0330 | -
mannose-inositol phosphorylceramide synthase (ceramide-3, 24C), yeast-specific | GDP-D-mannose + Inositol phosphorylceramide, ceramide-3 (24C), yeast-specific -> H+ + GDP + mannose-inositol phosphorylceramide, ceramide-3 (24C), yeast-specific | cytoplasm | - | PAS_chr1-3_0218 | -
mannose-(inositol-P)2-ceramide synthase (ceramide-3, 24C), yeast specific | phosphatidyl-1D-myo-inositol, yeast-specific + mannose-inositol phosphorylceramide, ceramide-3 (24C), yeast-specific -> 1,2-Diacylglycerol, yeast-specific + mannose-(inositol-P)2-ceramide, ceramide-3 (24C), yeast-specific | cytoplasm | - | PAS_chr3_0735 | -
Mannose-(inositol-P)2-ceramide, ceramide-3 (24C) phospholipase C | H2O + mannose-(inositol-P)2-ceramide, ceramide-3 (24C), yeast-specific -> H+ + Ceramide-3 (Phytosphingosine:n-C24:0OH) + Mannose-(inositol-P)2 | cytoplasm | - | PAS_chr4_0866 | -
Mannose-inositol phosphorylceramide, ceramide-3 (24C) phospholipase C | H2O + mannose-inositol phosphorylceramide, ceramide-3 (24C), yeast-specific -> H+ + Ceramide-3 (Phytosphingosine:n-C24:0OH) + mannose-1D-myo-Inositol 1-phosphate | cytoplasm | - | PAS_chr4_0866 | -
inositol phosphorylceramide, ceramide-3 (24C) phospholipase C | H2O + Inositol phosphorylceramide, ceramide-3 (24C), yeast-specific -> H+ + 1D-myo-Inositol 1-phosphate + Ceramide-3 (Phytosphingosine:n-C24:0OH) | cytoplasm | - | PAS_chr4_0866 | -
Inositol phosphorylceramide synthase (ceramide-2, 24C), yeast-specific | phosphatidyl-1D-myo-inositol, yeast-specific + Phytoceramide(C18:C24) -> 1,2-Diacylglycerol, yeast-specific + Inositol phosphorylceramide, ceramide-2 (24C), yeast-specific | cytoplasm | - | PAS_chr2-2_0330 | -
mannose-inositol phosphorylceramide synthase (ceramide-2, 24C), yeast-specific | GDP-D-mannose + Inositol phosphorylceramide, ceramide-2 (24C), yeast-specific -> H+ + GDP + mannose-inositol phosphorylceramide, ceramide-2 (24C), yeast-specific | cytoplasm | - | PAS_chr1-3_0218 | -
mannose-(inositol-P)2-ceramide synthase (ceramide-2, 26C), yeast specific | phosphatidyl-1D-myo-inositol, yeast-specific + mannose-inositol phosphorylceramide, ceramide-2 (24C), yeast-specific -> 1,2-Diacylglycerol, yeast-specific + mannose-(inositol-P)2-ceramide, ceramide-2 (24C), yeast-specific | cytoplasm | - | PAS_chr3_0735 | -
Mannose-(inositol-P)2-ceramide, ceramide-2 (24C) phospholipase C | H2O + mannose-(inositol-P)2-ceramide, ceramide-2 (24C), yeast-specific -> H+ + Phytoceramide(C18:C24) + Mannose-(inositol-P)2 | cytoplasm | - | PAS_chr4_0866 | -
Ceramidase (cer2_24) | H2O + Phytoceramide(C18:C24) -> tetracosanoate + Phytosphingosine | cytoplasm | - | PAS_chr2-2_0252 | -
Ceramide-2 synthase (24C) | Tetracosanoyl-CoA + Phytosphingosine -> H+ + CoA + Phytoceramide(C18:C24) | cytoplasm | - | PAS_chr2-2_0193 | -
Ceramidase (cer2_24) | H2O + Phytoceramide(C18:C24) -> tetracosanoate + Phytosphingosine | cytoplasm | - | PAS_c034_0025 | -
sphingolipid long chain base kinase (phytosphingosine) | ATP + Phytosphingosine -> H+ + ADP + Phytosphingosine 1-phosphate | cytoplasm | - | PAS_chr3_0399 | -
phytosphingosine phosphate lyase | Phytosphingosine 1-phosphate -> Ethanolamine phosphate + 2-Hydroxy-hexadecanal | cytoplasm | - | PAS_chr4_0598 | -
fatty-acid--CoA ligase | ATP + CoA + tetracosanoate -> Diphosphate + AMP + Tetracosanoyl-CoA | cytoplasm | - | PAS_chr2-1_0785 | -
tetracosanoyl-CoA:malonyl-CoA C-acyltransferase | Malonyl-CoA + Tetracosanoyl-CoA -> CO2 + CoA + 3-Oxohexacosyl-CoA | cytoplasm | - | PAS_chr3_0236 | -
3-hexacosanoyl-CoA reductase | H+ + NADPH + 3-Oxohexacosyl-CoA -> NADP + (S)-3-Hydroxyhexacosyl-CoA | cytoplasm | - | PAS_chr4_0368 | -
3-Hydroxyhexacosanoyl-CoA dehydrogenase | (S)-3-Hydroxyhexacosyl-CoA -> H2O + trans-hexacosa-2-enoyl-CoA | cytoplasm | - | PAS_chr3_0222 | -
(2E)-hexacosanoyl-CoA reductase | H+ + NADPH + trans-hexacosa-2-enoyl-CoA -> NADP + Hexacosanoyl-CoA | cytoplasm | - | PAS_chr4_0780 | -
fatty-acid--CoA ligase | ATP + CoA + tetracosanoate -> Diphosphate + AMP + Tetracosanoyl-CoA | cytoplasm | - | PAS_chr4_0352 | -
fatty-acid--CoA ligase | ATP + CoA + tetracosanoate -> Diphosphate + AMP + Tetracosanoyl-CoA | cytoplasm | - | PAS_chr1-4_0080 | -
Mannose-inositol phosphorylceramide, ceramide-2 (24C) phospholipase C | H2O + mannose-inositol phosphorylceramide, ceramide-2 (24C), yeast-specific -> H+ + Phytoceramide(C18:C24) + mannose-1D-myo-Inositol 1-phosphate | cytoplasm | - | PAS_chr4_0866 | -
inositol phosphorylceramide, ceramide-2 (24C) phospholipase C | H2O + Inositol phosphorylceramide, ceramide-2 (24C), yeast-specific -> H+ + 1D-myo-Inositol 1-phosphate + Phytoceramide(C18:C24) | cytoplasm | - | PAS_chr4_0866 | -
Mannose-inositol phosphorylceramide, ceramide-2 (26C) phospholipase C | H2O + mannose-inositol phosphorylceramide, ceramide-2 (26C), yeast-specific -> H+ + Phytoceramide(C18:C26) + mannose-1D-myo-Inositol 1-phosphate | cytoplasm | - | PAS_chr4_0866 | -
inositol phosphorylceramide, ceramide-2 (26C) phospholipase C | H2O + Inositol phosphorylceramide, ceramide-2 (26C), yeast-specific -> H+ + 1D-myo-Inositol 1-phosphate + Phytoceramide(C18:C26) | cytoplasm | - | PAS_chr4_0866 | -
Phytosphingosine synthesis | H+ + Oxygen + NADPH + Sphinganine -> H2O + NADP + Phytosphingosine | cytoplasm | - | PAS_chr3_0425 | -
sphingolipid long chain base kinase (sphinganine) | ATP + Sphinganine -> H+ + ADP + Sphinganine 1-phosphate | cytoplasm | - | PAS_chr3_0399 | -
sphinganine phosphate lyase | Sphinganine 1-phosphate -> Ethanolamine phosphate + Hexadecanal | cytoplasm | - | PAS_chr4_0598 | -
hexadecanal:NADP+ delta2-oxidoreductase | NADP + Hexadecanal -> H+ + NADPH + Hexadecenal | cytoplasm | - | PAS_chr2-1_0072 | -
hexadecanal:NADP+ delta2-oxidoreductase | H+ + NADPH + Hexadecenal -> NADP + Hexadecanal | cytoplasm | - | PAS_chr2-1_0072 | -
Palmitaldehyde:NAD+ oxidoreductase | H2O + NAD+ + Hexadecanal -> 2 H+ + NADH + Hexadecanoate | cytoplasm | - | PAS_chr1-4_0064 | -
Ceramide-1 hydroxylase (26C) | H+ + Oxygen + NADPH + Ceramide-1 (Sphinganine:n-C26:0) -> H2O + NADP + Phytoceramide(C18:C26) | cytoplasm | - | PAS_chr3_0425 | -
Ceramide-2' synthase (26C) | H+ + Oxygen + NADPH + Ceramide-1 (Sphinganine:n-C26:0) -> H2O + NADP + Ceramide-2' (Sphinganine:n-C26:0OH) | cytoplasm | - | PAS_chr3_0535 | -
Inositol phosphorylceramide synthase (ceramide-1, 26C), yeast-specific | Ceramide-1 (Sphinganine:n-C26:0) + phosphatidyl-1D-myo-inositol, yeast-specific -> 1,2-Diacylglycerol, yeast-specific + Inositol phosphorylceramide, ceramide-1 (26C), yeast-specific | cytoplasm | - | PAS_chr2-2_0330 | -
mannose-inositol phosphorylceramide synthase (ceramide-1, 26C), yeast-specific | GDP-D-mannose + Inositol phosphorylceramide, ceramide-1 (26C), yeast-specific -> H+ + GDP + mannose-inositol phosphorylceramide, ceramide-1 (26C), yeast-specific | cytoplasm | - | PAS_chr1-3_0218 | -
mannose-(inositol-P)2-ceramide synthase (ceramide-1, 26C), yeast-specific | phosphatidyl-1D-myo-inositol, yeast-specific + mannose-inositol phosphorylceramide, ceramide-1 (26C), yeast-specific -> 1,2-Diacylglycerol, yeast-specific + mannose-(inositol-P)2-ceramide, ceramide-1 (26C), yeast-specific | cytoplasm | - | PAS_chr3_0735 | -
Mannose-(inositol-P)2-ceramide, ceramide-1 (26C) phospholipase C | H2O + mannose-(inositol-P)2-ceramide, ceramide-1 (26C), yeast-specific -> H+ + Ceramide-1 (Sphinganine:n-C26:0) + Mannose-(inositol-P)2 | cytoplasm | - | PAS_chr4_0866 | -
Mannose-inositol phosphorylceramide, ceramide-1 (26C) phospholipase C | H2O + mannose-inositol phosphorylceramide, ceramide-1 (26C), yeast-specific -> H+ + Ceramide-1 (Sphinganine:n-C26:0) + mannose-1D-myo-Inositol 1-phosphate | cytoplasm | - | PAS_chr4_0866 | -
inositol phosphorylceramide, ceramide-1 (26C) phospholipase C | H2O + Inositol phosphorylceramide, ceramide-1 (26C), yeast-specific -> H+ + 1D-myo-Inositol 1-phosphate + Ceramide-1 (Sphinganine:n-C26:0) | cytoplasm | - | PAS_chr4_0866 | -
Ceramide-1 hydroxylase (24C) | H+ + Oxygen + NADPH + Ceramide-1 (Sphinganine:n-C24:0) -> H2O + NADP + Phytoceramide(C18:C24) | cytoplasm | - | PAS_chr3_0425 | -
Ceramide-2' synthase (24C) | H+ + Oxygen + NADPH + Ceramide-1 (Sphinganine:n-C24:0) -> H2O + NADP + Ceramide-2' (Sphinganine:n-C24:0OH) | cytoplasm | - | PAS_chr3_0535 | -
Inositol phosphorylceramide synthase (ceramide-1, 24C), yeast-specific | Ceramide-1 (Sphinganine:n-C24:0) + phosphatidyl-1D-myo-inositol, yeast-specific -> 1,2-Diacylglycerol, yeast-specific + Inositol phosphorylceramide, ceramide-1 (24C), yeast-specific | cytoplasm | - | PAS_chr2-2_0330 | -
mannose-inositiol phophorylceramide synthase (ceramide-1, 24C), yeast-specific | GDP-D-mannose + Inositol phosphorylceramide, ceramide-1 (24C), yeast-specific -> H+ + GDP + mannose-inositol phosphorylceramide, ceramide-1 (24C), yeast-specific | cytoplasm | - | PAS_chr1-3_0218 | -
mannose-(inositol-P)2-ceramide synthase (ceramide-1, 24C), yeast-specific | phosphatidyl-1D-myo-inositol, yeast-specific + mannose-inositol phosphorylceramide, ceramide-1 (24C), yeast-specific -> 1,2-Diacylglycerol, yeast-specific + mannose-(inositol-P)2-ceramide, ceramide-1 (24C), yeast-specific | cytoplasm | - | PAS_chr3_0735 | -
Mannose-(inositol-P)2-ceramide, ceramide-1 (24C) phospholipase C | H2O + mannose-(inositol-P)2-ceramide, ceramide-1 (24C), yeast-specific -> H+ + Ceramide-1 (Sphinganine:n-C24:0) + Mannose-(inositol-P)2 | cytoplasm | - | PAS_chr4_0866 | -
Mannose-inositol phosphorylceramide, ceramide-1 (24C) phospholipase C | H2O + mannose-inositol phosphorylceramide, ceramide-1 (24C), yeast-specific -> H+ + Ceramide-1 (Sphinganine:n-C24:0) + mannose-1D-myo-Inositol 1-phosphate | cytoplasm | - | PAS_chr4_0866 | -
inositol phosphorylceramide, ceramide-1 (24C) phospholipase C | H2O + Inositol phosphorylceramide, ceramide-1 (24C), yeast-specific -> H+ + 1D-myo-Inositol 1-phosphate + Ceramide-1 (Sphinganine:n-C24:0) | cytoplasm | - | PAS_chr4_0866 | -
Docosanoyl-CoA:malonyl-CoA C-acyltransferase | Malonyl-CoA + Docosanoyl-CoA -> CO2 + CoA + 3-oxotetracosanoyl-CoA | cytoplasm | - | PAS_chr3_0236 | -
Docosanoyl-CoA:malonyl-CoA C-acyltransferase | Malonyl-CoA + Docosanoyl-CoA -> CO2 + CoA + 3-oxotetracosanoyl-CoA | cytoplasm | - | PAS_chr3_1250 | -
Eicosanoyl-CoA:malonyl-CoA C-acyltransferase | Malonyl-CoA + Eicosanoyl-CoA -> CO2 + CoA + 3-oxodocosanoyl-CoA | cytoplasm | - | PAS_chr3_0236 | -
Eicosanoyl-CoA:malonyl-CoA C-acyltransferase | Malonyl-CoA + Eicosanoyl-CoA -> CO2 + CoA + 3-oxodocosanoyl-CoA | cytoplasm | - | PAS_chr3_1250 | -
fatty-acid--CoA ligase (octadecanoate) | ATP + CoA + octadecanoate -> Diphosphate + AMP + Stearoyl-CoA | cytoplasm | - | PAS_chr1-4_0080 | -
Octadecanal:NAD+ oxidoreductase | 2 H+ + NADH + octadecanoate -> H2O + NAD+ + Octadecanal | cytoplasm | - | PAS_chr1-4_0064 | -
Octadecanal:NAD+ oxidoreductase | H2O + NAD+ + Octadecanal -> 2 H+ + NADH + octadecanoate | cytoplasm | - | PAS_chr1-4_0064 | -